Purine synthesis in Escherichia coli DEC11C
Subsystem of AGORA2 Escherichia coli DEC11C, a genome-scale metabolic model of Escherichia coli DEC11C, version 2.01. It holds 13 reactions and 14 genes.

- N6-(1,2-Dicarboxyethyl)-AMP <=> AMP + Fumarate in the cytosol. adenylsuccinate lyase (EC 4.3.2.2), encoded by (WP_000423729.1 or BD61_RS19180) or (BD61_RS19180 or WP_000423729.1). Rhea 16856; KEGG R01083; MetaNetX MNXR95493.
- (S)-2-[5-Amino-1-(5-phospho-D-ribosyl)imidazole-4-carboxamido]succinate <=> 5-Amino-1-(5-Phospho-D-ribosyl)imidazole-4-carboxamide + Fumarate in the cytosol. adenylosuccinate lyase (EC 4.3.2.2), encoded by (WP_000423729.1 or BD61_RS19180) or (WP_000423729.1 or BD61_RS19180). MetaNetX MNXR95494.
- 10-Formyltetrahydrofolate + 5-Amino-1-(5-Phospho-D-ribosyl)imidazole-4-carboxamide <=> 5-Formamido-1-(5-phospho-D-ribosyl)imidazole-4-carboxamide + 5,6,7,8-Tetrahydrofolate in the cytosol. Phosphoribosylaminoimidazolecarboxamide Formyltransferase (EC 2.1.2.3), encoded by 868188.3.4821_12.peg. Rhea 22195; KEGG R04560; MetaNetX MNXR95639.
- H2O + IMP <=> 5-Formamido-1-(5-phospho-D-ribosyl)imidazole-4-carboxamide in the cytosol. IMP Cyclohydrolase (EC 2.1.2.3, 3.5.4.10), encoded by 868188.3.4821_12.peg. Rhea 18448; KEGG R01127; MetaNetX MNXR100783.
- L-glutamine + H2O + 5-Phospho-alpha-D-ribose 1-diphosphate => L-glutamate + Diphosphate + 5-Phospho-beta-D-ribosylamine in the cytosol. Glutamine Phosphoribosyldiphosphate Amidotransferase (EC 2.4.2.14), encoded by 868188.3.2835.peg. Rhea 14908; KEGG R01072; MetaNetX MNXR100287.
- ATP + Glycine + 5-Phospho-beta-D-ribosylamine => ADP + N1-(5-Phospho-D-ribosyl)glycinamide + H+ + phosphate in the cytosol. phosphoribosylglycinamide synthetase (EC 6.3.4.13), encoded by 868188.3.4820.peg. MetaNetX MNXR69784.
- 10-Formyltetrahydrofolate + N1-(5-Phospho-D-ribosyl)glycinamide => N2-Formyl-N1-(5-phospho-D-ribosyl)glycinamide + H+ + 5,6,7,8-Tetrahydrofolate in the cytosol. phosphoribosylglycinamide formyltransferase, irreversible (EC 2.1.2.2), encoded by 868188.3.2197_4.peg or 868188.3.3010_3.peg. MetaNetX MNXR2551.
- ATP + N2-Formyl-N1-(5-phospho-D-ribosyl)glycinamide + L-glutamine + H2O => ADP + 2-(Formamido)-N1-(5-phospho-D-ribosyl)acetamidine + L-glutamate + H+ + phosphate in the cytosol. Phosphoribosylformylglycinamidine Synthase (EC 6.3.5.3), encoded by 868188.3.3079_5_6.peg or 868188.3.3079_5_6.peg. MetaNetX MNXR103165.
- ATP + 2-(Formamido)-N1-(5-phospho-D-ribosyl)acetamidine => ADP + 5-amino-1-(5-phospho-D-ribosyl)imidazole + 2 H+ + phosphate in the cytosol. phosphoribosylaminoimidazole synthase (EC 6.3.3.1), encoded by 868188.3.3009_8.peg. MetaNetX MNXR103157.
- 5-amino-1-(5-phospho-D-ribosyl)imidazole + ATP + Bicarbonate => 5-amino-1-(5-phospho-D-ribosyl)imidazole-4-carboxylate + ADP + H+ + phosphate in the cytosol. Phosphoribosylaminoimidazole carboxylase (EC 4.1.1.21), encoded by 868188.3.610_9.peg. MetaNetX MNXR79878.
- 5-amino-1-(5-phospho-D-ribosyl)imidazole-4-carboxylate + L-aspartate + ATP => (S)-2-[5-Amino-1-(5-phospho-D-ribosyl)imidazole-4-carboxamido]succinate + ADP + H+ + phosphate in the cytosol. phosphoribosylaminoimidazolesuccinocarboxamide synthase (EC 6.3.2.6), encoded by 868188.3.2981_10.peg. MetaNetX MNXR103158.
- ATP + Formate + N1-(5-Phospho-D-ribosyl)glycinamide => ADP + N2-Formyl-N1-(5-phospho-D-ribosyl)glycinamide + H+ + phosphate in the cytosol. GAR transformylase-T (EC 2.1.2.-), encoded by WP_000173511.1 or BD61_RS15700. MetaNetX MNXR2552.
- ATP + Inosine => ADP + H+ + IMP in the cytosol. Insosine Kinase (EC 2.7.1.73), encoded by BD61_RS22950. Rhea 21143; KEGG R01131; MetaNetX MNXR100845.

Genes: WP_000423729.1, BD61_RS19180, 868188.3.4821_12.peg, 868188.3.610_9.peg, 868188.3.2197_4.peg, 868188.3.3010_3.peg, WP_000173511.1, BD61_RS15700, 868188.3.2835.peg, BD61_RS22950, 868188.3.4820.peg, 868188.3.3009_8.peg, 868188.3.2981_10.peg, 868188.3.3079_5_6.peg